Ruminococcus lactaris ATCC 29176 (cgj-tang/MAMBO_MCMC_run): Purine and Pyrimidine Biosynthesis
Organism: [Ruminococcus] lactaris ATCC 29176
21 reactions and 31 genes.
The model file names no subsystems; reactions are grouped by the subsystem or pathway that their identifiers have in BiGG, VMH, KEGG or MetaCyc, so a group may be only a fragment of its pathway.

- L-aspartate(1-) + GTP + IMP => N6-(1,2-Dicarboxyethyl)-AMP + GDP + 2 proton + hydrogenphosphate in the cytosol. adenylosuccinate synthase (EC 6.3.4.4), encoded by 471875.6.peg.688 [g56].
- N6-(1,2-Dicarboxyethyl)-AMP <=> AMP + Fumarate in the cytosol. adenylsuccinate lyase (EC 4.3.2.2), encoded by 471875.6.peg.447 [g55].
- (S)-2-[5-Amino-1-(5-phospho-D-ribosyl)imidazole-4-carboxamido]succinate <=> 5-Amino-1-(5-Phospho-D-ribosyl)imidazole-4-carboxamide + Fumarate in the cytosol. adenylosuccinate lyase (EC 4.3.2.2), encoded by 471875.6.peg.447 [g55].
- 10-Formyltetrahydrofolate + 5-Amino-1-(5-Phospho-D-ribosyl)imidazole-4-carboxamide <=> 5-Formamido-1-(5-phospho-D-ribosyl)imidazole-4-carboxamide + 5,6,7,8-Tetrahydrofolate in the cytosol. phosphoribosylaminoimidazolecarboxamide formyltransferase (EC 2.1.2.3), encoded by 471875.6.peg.523 [g68].
- Water + IMP <=> 5-Formamido-1-(5-phospho-D-ribosyl)imidazole-4-carboxamide in the cytosol. IMP cyclohydrolase (EC 3.5.4.10), encoded by 471875.6.peg.524 [g305].
- (S)-dihydroorotate + Fumarate => Orotate + Succinate in the cytosol. Fumarate dependent DHORD (EC 1.3.98.1), no gene assigned.
- L-aspartate(1-) + Carbamoyl phosphate => N-Carbamoyl-L-aspartate + proton + hydrogenphosphate in the cytosol. aspartate carbamoyltransferase (EC 2.1.3.2), encoded by 471875.6.peg.1874 [g96].
- (S)-dihydroorotate + Water <=> N-Carbamoyl-L-aspartate + proton in the cytosol. dihydroorotase (EC 3.5.2.3), encoded by 471875.6.peg.2439 [g179].
- ATP + L-glutamine + Water + UTP => ADP + CTP + L-glutamate(1-) + 2 proton + hydrogenphosphate in the cytosol. CTP synthase (glutamine) (EC 6.3.4.2), encoded by 471875.6.peg.1858 [g144].
- (S)-dihydroorotate + Ubiquinone-8 => Orotate + Ubiquinol-8 in the cytosol. dihydoorotic acid dehydrogenase (quinone8) (EC 1.3.5.2), encoded by 0000000.0.peg.868 [g175] and 0000000.0.peg.869 [g176].
- (S)-dihydroorotate + Menaquinone 8 => Menaquinol 8 + Orotate in the cytosol. dihydroorotic acid (menaquinone-8) (EC 1.3.5.2), encoded by 471875.6.peg.868 [g177] and 471875.6.peg.869 [g178].
- (S)-dihydroorotate + O2 => Hydrogen peroxide + Orotate in the cytosol. (S)-Dihydroorotateoxygen oxidoreductase (EC 1.3.3.1), encoded by 0000000.0.peg.868 [g175] and 0000000.0.peg.869 [g176].
- L-glutamine + Water + 5-Phospho-alpha-D-ribose 1-diphosphate => L-glutamate(1-) + Diphosphate + 5-Phospho-beta-D-ribosylamine in the cytosol. glutamine phosphoribosyldiphosphate amidotransferase (EC 2.4.2.14), encoded by 471875.6.peg.446 [g262].
- Water + IMP + Nicotinamide adenine dinucleotide => proton + Nicotinamide adenine dinucleotide - reduced + Xanthosine 5'-phosphate in the cytosol. IMP dehydrogenase (EC 1.1.1.205), encoded by 471875.6.peg.2378 [g306] or 471875.6.peg.933 [g307].
- ATP + L-glutamine + Water + Xanthosine 5'-phosphate => AMP + L-glutamate(1-) + GMP + 2 proton + Diphosphate in the cytosol. GMP synthase (EC 6.3.5.2), encoded by 471875.6.peg.1619 [g271].
- dATP + GMP <=> dADP + GDP in the cytosol. guanylate kinase (GMPdATP) (EC 2.7.4.8), encoded by 0000000.0.peg.1159 [g165] or 0000000.0.peg.1881 [g166].
- proton + Orotidine 5'-phosphate => carbon dioxide + UMP in the cytosol. orotidine-5'-phosphate decarboxylase (EC 4.1.1.23), encoded by 471875.6.peg.867 [g369].
- 5-amino-1-(5-phospho-D-ribosyl)imidazole-4-carboxylate + L-aspartate(1-) + ATP => (S)-2-[5-Amino-1-(5-phospho-D-ribosyl)imidazole-4-carboxamido]succinate + ADP + proton + hydrogenphosphate in the cytosol. phosphoribosylaminoimidazolesuccinocarboxamide synthase (EC 6.3.2.6), encoded by 471875.6.peg.1695 [g420].
- ATP + N2-Formyl-N1-(5-phospho-D-ribosyl)glycinamide + L-glutamine + Water => ADP + 2-(Formamido)-N1-(5-phospho-D-ribosyl)acetamidine + L-glutamate(1-) + proton + hydrogenphosphate in the cytosol. phosphoribosylformylglycinamidine synthase (EC 1.1.1.21), encoded by 471875.6.peg.664 [g421].
- ATP + 2-(Formamido)-N1-(5-phospho-D-ribosyl)acetamidine => ADP + 5-amino-1-(5-phospho-D-ribosyl)imidazole + 2 proton + hydrogenphosphate in the cytosol. phosphoribosylaminoimidazole synthase (EC 6.3.3.1), encoded by 471875.6.peg.876 [g418].
- alpha-D-Ribose 5-phosphate + uracil <=> Water + Pseudouridine 5-phosphate in the cytosol. yUMP synthetase (EC 4.2.1.70), encoded by (0000000.0.peg.1213 [g512] and 0000000.0.peg.1806 [g513] and 0000000.0.peg.1915 [g514] and 0000000.0.peg.1977 [g515] and 0000000.0.peg.341 [g516] and 0000000.0.peg.536 [g517] and 0000000.0.peg.912 [g518] and 0000000.0.peg.916 [g519] and 0000000.0.peg.946 [g520]) or (0000000.0.peg.2330 [g521] and 0000000.0.peg.916 [g519]).